# Cardiolipin Biosynthesis CL(12:0/14:1(9Z)/16:1(11Z)/30:0) (SMP0005878, PW006676)

Organism: Saccharomyces cerevisiae
Category: Metabolite Pathway / Metabolic

## Steps
1. Hydrogen Ion + Glycerone phosphate + NADPH => NADP + Glycerol 3-phosphate
2. (2E)-Hexadecenoyl-CoA + Glycerol 3-phosphate => Coenzyme A + 1-palmitoylglycerol 3-phosphate; enzyme: Glycerol-3-phosphate O-acyltransferase (GPT2, SCT1)
3. Palmityl-CoA + 1-palmitoylglycerol 3-phosphate => Coenzyme A + PA(12:0/14:1(9Z)); enzyme: oleoyl-CoA: lysophosphatidate acyltransferase (LOA1, ALE1, TGL4, SLC1, TGL5)
4. Transport: PA(12:0/14:1(9Z)) [Mitochondrial Outer Membrane] => PA(12:0/14:1(9Z)) [Inner Membrane]; transporter: Ups1/Mdm35p heterodimer (UPS1, MDM35)
5. Transport: PA(12:0/14:1(9Z)) [Endoplasmic Reticulum] => PA(12:0/14:1(9Z)) [Mitochondrial Outer Membrane]; transporter: ERMES COMPLEX (MMM1, MDM12, MDM10, MDM34)
6. PA(12:0/14:1(9Z)) + Cytidine triphosphate + Hydrogen Ion => CDP-DG(12:0/14:1(9Z)) + Pyrophosphate; enzyme: Phosphatidate cytidylyltransferase (CDS1, TAM41); EC 2.7.7.41
7. CDP-DG(12:0/14:1(9Z)) + Glycerol 3-phosphate => Cytidine monophosphate + PGP(16:0/16:0) + Hydrogen Ion; enzyme: CDP-diacylglycerol--glycerol-3-phosphate 3-phosphatidyltransferase (PGS1); EC 2.7.8.5
8. Water + PGP(16:0/16:0) => PG(16:0/16:0) + Phosphate; enzyme: Phosphatidylglycerophosphatase GEP4, mitochondrial (GEP4); EC 3.1.3.27
9. PG(16:0/16:0) + CDP-DG(16:1(11Z)/30:0) => Cytidine monophosphate + CL(12:0/14:1(9Z)/16:1(11Z)/30:0) + Hydrogen Ion; enzyme: Cardiolipin synthase (CMP-forming) (CRD1); EC 2.7.8.41
10. CL(12:0/14:1(9Z)/16:1(11Z)/30:0) => CL(12:0/14:1(9Z)/16:1(11Z)/30:0) (the change is not specified)
11. CL(12:0/14:1(9Z)/16:1(11Z)/30:0) => 1-MLCL(0:0/16:0/16:0/16:0); enzyme: lipase Cldp1 (CENPK1137D_3078)
12. 1-MLCL(0:0/16:0/16:0/16:0) => 2-MLCL(16:0/16:0/16:0/0:0)
13. 2-MLCL(16:0/16:0/16:0/0:0) => 2-MLCL(16:0/16:0/16:0/0:0) (the change is not specified)
14. 2-MLCL(16:0/16:0/16:0/0:0) => CL(12:0/14:1(9Z)/16:1(11Z)/30:0); enzyme: transacylase Taz1p (CENPK1137D_1833)

## Proteins
Glycerol-3-phosphate O-acyltransferase 2 (GPT2, P36148); Glycerol-3-phosphate O-acyltransferase 1 (SCT1, P32784); acyl-CoA:lyso-phospholipid acyltransferase (ALE1, Q08548); Probable 1-acyl-sn-glycerol-3-phosphate acyltransferase (SLC1, P33333); Lipase 4 (TGL4, P36165); Lysophosphatidic acid:oleoyl-CoA acyltransferase 1 (LOA1, Q06508); Lipase 5 (TGL5, Q12043); CDP-diacylglycerol--glycerol-3-phosphate 3-phosphatidyltransferase (PGS1, P25578); Phosphatidate cytidylyltransferase, mitochondrial (TAM41, P53230); Phosphatidylglycerophosphatase GEP4, mitochondrial (GEP4, P38812); Protein UPS1, mitochondrial (UPS1, Q05776); Mitochondrial distribution and morphology protein 34 (MDM34, P53083); Phosphatidate cytidylyltransferase (CDS1, P38221); Mitochondrial distribution and morphology protein 35 (MDM35, O60200); Maintenance of mitochondrial morphology protein 1 (MMM1, P41800); Mitochondrial distribution and morphology protein 10 (MDM10, P18409); Mitochondrial distribution and morphology protein 12 (MDM12, Q92328); Cardiolipin synthase (CMP-forming) (CRD1, Q07560); lipase Cldp1 (CENPK1137D_3078, N1P9W4); transacylase Taz1p (CENPK1137D_1833, N1NWI7)

## Metabolites
(2E)-Hexadecenoyl-CoA; 1-MLCL(0:0/16:0/16:0/16:0); 1-palmitoylglycerol 3-phosphate; 2-MLCL(16:0/16:0/16:0/0:0); CDP-DG(12:0/14:1(9Z)); CDP-DG(16:1(11Z)/30:0); CL(12:0/14:1(9Z)/16:1(11Z)/30:0); Coenzyme A; Cytidine monophosphate; Cytidine triphosphate; Glycerol 3-phosphate; Glycerone phosphate; Hydrogen Ion; NADP; NADPH; PA(12:0/14:1(9Z)); PG(16:0/16:0); PGP(16:0/16:0); Palmityl-CoA; Phosphate; Pyrophosphate; Water

## Summary
The biosynthesis of cardiolipin (CL) begins in the endoplasmic reticulum. Glycerone phosphate interacts with an NADPH resulting in the release of NADP and glycerol 3-phosphate. Glycerol 3-phosphate reacts with glycerol-3-phosphate O-acyltransferase resulting in the release of 1-acyl-sn-glycerol 3-phosphate (lysophosphatidic acid or LysoPA). The resulting compound reacts with an acyl-CoA via lysophosphatidate acyltransferase, resulting in the release of a phosphatidic acid (PA or 1,2-diacyl-sn-glycerol 3-phosphate). Phosphatidic acid is transported to the mitochondrial outer membrane. Once in, it gets transported into the mitochondrial inner membrane. The phosphatidic acid reacts with cytidine triphosphate through a phosphatidate cytidyltransferase resulting in the release of a CDP-diacylglycerol (CDP-DG). The resulting compound reacts with a glycerol 3-phosphate through a CDP-diacylglycerol-glycerol-3-phosphate 3-phosphatidyltransferase resulting in the release of cytidine monophosphate and phosphatidylglycerophosphate (PGP). PGP reacts with phosphatidylglycerophosphatase GEP4 resulting in the release of phosphatidylglycerol (PG). PG reacts with a CDP-DG through a cardiolipin synthase resulting in the release of CL and cytidine monophosphate. Cardiolipin remodelling begins with the removal of an acyl chain to form 1-monolysocardiolipin (1-MLCL) via the lipase Cld1p. This is followed by the enzyme Taz1p transferring an acyl chain from a phospholipid (e.g. phosphatidylcholine) to reform cardiolipin.

## References
PMID 8196651, PMID 7961476, PMID 15210723, PMID 7476212, PMID 8789261, PMID 9169874, PMID 11544256, PMID 8196765, PMID 24374639, PMID 7608137, PMID 1332308, PMID 8972579, PMID 8203164